AGORA 1.03 Haemophilus influenzae R2846: Reactions with no subsystem
Organism: Haemophilus influenzae R2846
16 reactions and 21 genes.

1. ATP synthase (four protons for one ATP) (ATPS4)
   ADP [cytosol] + 4 H+ [extracellular space] + phosphate [cytosol] => ATP [cytosol] + H2O [cytosol] + 3 H+ [cytosol]
   Genes: 262727.1.peg.1683 and 262727.1.peg.648 and 262727.1.peg.649 and 262727.1.peg.650 and 262727.1.peg.651 and 262727.1.peg.652 and 262727.1.peg.653 and 262727.1.peg.654

2. cytochrome oxidase bd (ubiquinol-8: 2 protons) (CYTBD)
   2 H+ [cytosol] + 0.5 O2 [cytosol] + Ubiquinol-8 [cytosol] => H2O [cytosol] + 2 H+ [extracellular space] + Ubiquinone-8 [cytosol]
   Genes: 262727.1.peg.84 and 262727.1.peg.85

3. formate dehydrogenase (quinone-8: 2 protons) (FDH2), EC 1.2.2.1
   Formate [cytosol] + 3 H+ [cytosol] + Ubiquinone-8 [cytosol] => CO2 [cytosol] + 2 H+ [extracellular space] + Ubiquinol-8 [cytosol]
   Genes: unknown genes and g.545.peg.1403 and unknown gene and g.545.peg.1670 and unknown genes

4. hydrogenase (ubiquinone-8: 2 protons) (HYD1)
   Hydrogen [cytosol] + 2 H+ [cytosol] + Ubiquinone-8 [cytosol] => 2 H+ [extracellular space] + Ubiquinol-8 [cytosol]
   Genes: unknown genes and g.545.peg.834 and unknown gene

5. NADH dehydrogenase (ubiquinone-8 ) (NADH5)
   H+ + NADH + Ubiquinone-8 => NAD+ + Ubiquinol-8  (cytosol)
   Genes: g.545.peg.789

6. Cytochrome c nitrite reductase (NTRIR5)
   6 Ferricytochrome c + 2 H2O + Ammonium <=> 6 Ferrocytochrome C + 8 H+ + Nitrite  (cytosol)
   Genes: g.545.peg.943

7. cytochrome oxidase bd (menaquinol-8: 2 protons) (CYTBD2)
   2 H+ [cytosol] + Menaquinol 8 [cytosol] + 0.5 O2 [cytosol] => H2O [cytosol] + 2 H+ [extracellular space] + Menaquinone 8 [cytosol]
   Genes: 262727.1.peg.84 and 262727.1.peg.85

8. NADH dehydrogenase (menaquinone-8 & 0 protons) (NADH10)
   H+ + Menaquinone 8 + NADH => Menaquinol 8 + NAD+  (cytosol)
   Genes: g.545.peg.789

9. Dimethyl sulfoxide reductase (Menaquinol 8) (DMSOR1)
   Dimethyl sulfoxide + Menaquinol 8 => Dimethyl sulfide + H2O + Menaquinone 8  (cytosol)
   Genes: g.545.peg.990 and g.545.peg.357 and g.545.peg.697

10. Trimethylamine N-oxide reductase menaquinol 8 (extracellular) (TMAOR1e)
   H+ [extracellular space] + Menaquinol 8 [cytosol] + Trimethylamine N-oxide [extracellular space] <=> H2O [extracellular space] + Menaquinone 8 [cytosol] + trimethylamine [extracellular space]
   Genes: 262727.1.peg.1514 and 262727.1.peg.1515 and 262727.1.peg.868

11. biomass252
   0.0030965 10-Formyltetrahydrofolate + 0.0030965 2-Demethylmenaquinone 8 + 0.0030965 5-Methyltetrahydrofolate + 0.0030965 acyl carrier protein + 0.025011 Peptidoglycan polymer (n subunits) + 0.0030965 Adenosylcobalamin + 0.42793 L-alanine + 0.0030965 S-Adenosyl-L-methionine + 0.2467 L-argininium(1+) + 0.20083 L-asparagine + 0.20083 L-aspartate(1-) + 40.1102 ATP + 0.0030965 calcium(2+) + 0.0030965 Chloride + 0.010648 cardiolipin (tetraoctadecanoyl, n-C18:0) + 0.010648 cardiolipin (14-methyl-hexadecanoyl, anteiso-C17) + 0.010648 cardiolipin (15-methyl-hexadecanoyl, iso-C17) + 0.0030965 CoA + 0.0030965 Co2+ + 0.025011 core oligosaccharide lipid A + 0.084104 CTP + 0.0030965 Cu2+ + 0.076146 L-cysteine + 0.019863 dATP + 0.012183 dCTP + 0.012183 dGTP + DNA replication + 0.019863 dTTP + 0.0030965 FAD + 0.0030965 Fe2+ + 0.0030965 Fe3+ + 0.21909 L-glutamine + 0.21909 L-glutamate(1-) + 0.50987 Glycine + 0.0030965 Reduced glutathione + 0.13541 GTP + 35.5403 H2O + 0.079264 L-histidine + 0.2418 L-isoleucine + 0.0030965 potassium + 0.37539 L-leucine + 0.28544 L-lysinium(1+) + 0.1278 L-methionine + 0.0030965 magnesium + 0.0030965 Mn2+ + 0.0030965 Menaquinone 8 + 0.0030965 NAD+ + 0.0030965 NADP+ + 0.010648 phosphatidylethanolamine (dioctadecanoyl, n-C18:0) + 0.010648 Phosphatidylethanolamine (14-methyl-hexadecanoyl, anteiso-C17) + 0.010648 Phosphatidylethanolamine (15-methyl-hexadecanoyl, iso-C17) + 0.010648 Phosphatidylglycerol (dioctadecanoyl, n-C18:0) + 0.010648 Phosphatidylglycerol (14-methyl-hexadecanoyl, anteiso-C17) + 0.010648 Phosphatidylglycerol (15-methyl-hexadecanoyl, iso-C17) + 0.15452 L-phenylalanine + 0.0030965 Protoheme + 0.18435 L-proline + Protein biosynthesis + 0.0030965 Putrescine + 0.0030965 Pyridoxal 5-phosphate + 0.0030965 Ubiquinone-8 + 0.0030965 Riboflavin + RNA transcription + 0.17946 L-serine + 0.0030965 Siroheme + 0.0030965 sulfate + 0.0030965 Spermidine + 0.0030965 5,6,7,8-Tetrahydrofolate + 0.0030965 Thiamine diphosphate + 0.21107 L-threonine + 0.047202 L-tryptophan + 0.12068 L-tyrosine + 0.025011 Undecaprenyl diphosphate + 0.090832 UTP + 0.35223 L-valine + 0.0030965 Zinc => 0.025011 Peptidoglycan polymer (n-1 subunits) + 40 ADP + 0.0030965 apoprotein + Produced biomass + 0.0030965 Cobinamide + 0.0030965 5,6-Dimethylbenzimidazole + 40 H+ + 39.9969 phosphate + 0.48461 Diphosphate  (cytosol)

12. Trimethylamine N-oxide reductase demethylmenaquinol 8 (extracellular) (TMAOR2e)
   2-Demethylmenaquinol 8 [cytosol] + H+ [extracellular space] + Trimethylamine N-oxide [extracellular space] <=> 2-Demethylmenaquinone 8 [cytosol] + H2O [extracellular space] + trimethylamine [extracellular space]
   Genes: 262727.1.peg.1514 and 262727.1.peg.1515 and 262727.1.peg.868

13. NADH dehydrogenase (demethylmenaquinone-8 & 0 protons) (NADH9)
   2-Demethylmenaquinone 8 + H+ + NADH => 2-Demethylmenaquinol 8 + NAD+  (cytosol)
   Genes: g.545.peg.789

14. Dimethyl sulfoxide reductase (Demethylmenaquinol 8) (DMSOR2)
   2-Demethylmenaquinol 8 + Dimethyl sulfoxide => 2-Demethylmenaquinone 8 + Dimethyl sulfide + H2O  (cytosol)
   Genes: g.545.peg.697 and g.545.peg.357 and g.545.peg.990

15. Trimethylamine N-oxide reductase (demethylmenaquinol 8) (TMAOR2)
   2-Demethylmenaquinol 8 + H+ + Trimethylamine N-oxide => 2-Demethylmenaquinone 8 + H2O + trimethylamine  (cytosol)
   Genes: g.545.peg.697 and g.545.peg.990 and g.545.peg.357

16. Trimethylamine N-oxide reductase (menaquinol 8) (TMAOR1)
   H+ + Menaquinol 8 + Trimethylamine N-oxide => H2O + Menaquinone 8 + trimethylamine  (cytosol)
   Genes: g.545.peg.357 and g.545.peg.990 and g.545.peg.697

Genes: 262727.1.peg.1683, 262727.1.peg.648, 262727.1.peg.649, 262727.1.peg.650, 262727.1.peg.651, 262727.1.peg.652, 262727.1.peg.653, 262727.1.peg.654, 262727.1.peg.84, 262727.1.peg.85, g.545.peg.990, g.545.peg.357, g.545.peg.697, g.545.peg.1403, g.545.peg.1670, g.545.peg.834, g.545.peg.789, g.545.peg.943, 262727.1.peg.1514, 262727.1.peg.1515, 262727.1.peg.868